253.52 (emmamglass/ProbioticsAndWomensHealth): Glycine, serine and threonine metabolism
Organism: Chryseobacterium indologenes
30 reactions and 41 genes.
The model file names no subsystems; reactions are grouped by the subsystem or pathway that their identifiers have in BiGG, VMH, KEGG or MetaCyc, so a group may be only a fragment of its pathway.
Identifiers like cio:CEQ15_20740 are KEGG genes, often of other species, which seem to stand in for this genome's matching genes.

1. Homoserine Dehydrogenase (rxn27933_c), EC 1.1.1.3
   L-Homoserine + NAD <=> L-Aspartate4-semialdehyde + NADH + H+  (cytosol)
   Genes: cio:CEQ15_20740 or cio:CEQ15_14675

2. Homoserine Dehydrogenase (rxn27932_c), EC 1.1.1.3
   NADP + L-Homoserine <=> NADPH + H+ + L-Aspartate4-semialdehyde  (cytosol)
   Genes: cio:CEQ15_20740 or cio:CEQ15_14675

3. Aspartate-Semialdehyde Dehydrogenase (rxn33374_c), EC 1.2.1.11
   NADPH + H+ + 4-Phospho-L-aspartate <=> NADP + Phosphate + L-Aspartate4-semialdehyde  (cytosol)
   Genes: kci:CKCE_0405 or cio:CEQ15_19580

4. Aspartate Kinase (rxn27724_c), EC 2.7.2.4
   ATP + L-Aspartate <=> 4-Phospho-L-aspartate + ADP  (cytosol)
   Genes: cio:CEQ15_20740 or cio:CEQ15_14675 or cio:CEQ15_12485

5. R09800 (rxn16641_c), EC 3.5.4.44
   Ectoine + H2O <=> (2S)-2-acetamido-4-aminobutanoate  (cytosol)
   Genes: boh:AKI39_12960

6. N2-acetyl-L-2,4-diaminobutanoate amidohydrolase (rxn16642_c), EC 3.5.1.-, 3.5.1.125
   H2O + (2S)-2-acetamido-4-aminobutanoate <=> Acetate + L-2,4-Diaminobutyrate  (cytosol)
   Genes: daa:AKL17_0185

7. L-2,4-diaminobutanoate carboxy-lyase (rxn07465_c), EC 4.1.1.86
   L-2,4-Diaminobutyrate + H+ => 1,3-Propanediamine + CO2  (cytosol)
   Genes: cio:CEQ15_06500 or acta:C1701_24035

8. 3Php Transaminase (rxn20630_c), EC 2.6.1.52
   phosphoserine + 2-Oxoglutarate <=> 3-Phosphonooxypyruvate + L-Glutamate  (cytosol)
   Genes: cio:CEQ15_04840

9. Phosphoglycerate Dehydrogenase (rxn31801_c), EC 1.1.1.95
   NAD + 3-Phosphoglycerate <=> NADH + H+ + 3-Phosphonooxypyruvate  (cytosol)
   Genes: cio:CEQ15_04835 or cio:CEQ15_16860 or fmg:HYN48_02765 or cio:CEQ15_02420

10. rxn07840 (rxn07840_c), EC 1.14.11.-, 1.14.11.55
   O2 + 2-Oxoglutarate + Ectoine => 5-Hydroxyectoine + CO2 + Succinate  (cytosol)
   Genes: cuu:BKK79_37740

11. L-O-Phosphoserine phosphohydrolase (rxn30983_c), EC 3.1.3.3
   H2O + phosphoserine => Phosphate + L-Serine  (cytosol)
   Genes: pcat:Pcatena_05720

12. Tryptophan Synthase (rxn33994_c), EC 4.2.1.20
   L-Serine + Indoleglycerol phosphate <=> H2O + L-Tryptophan + Glyceraldehyde3-phosphate  (cytosol)
   Genes: cio:CEQ15_02175 or cio:CEQ15_02170

13. 5,10-Methylenetetrahydrofolate:glycine hydroxymethyltransferase (rxn38130_c), EC 2.1.2.1
   L-Serine + Tetrahydrofolate <=> H2O + Glycine + 5-10-Methylenetetrahydrofolate  (cytosol)
   Genes: aji:C0Z10_10315 or cio:CEQ15_13585

14. Glycine-Cleavage Complex (Lipoylprotein), Mitochondrial (rxn30384_c), EC 1.4.4.2
   Glycine + H+ + Lipoylprotein <=> CO2 + S-Aminomethyldihydrolipoylprotein  (cytosol)
   Genes: cio:CEQ15_09555

15. S-Aminomethyldihydrolipoylprotein:(6S)-Tetrahydrofolate Aminomethyltransferase (Ammonia-Forming) (rxn06600_c), EC 2.1.2.10
   S-Aminomethyldihydrolipoylprotein + Tetrahydrofolate <=> NH3 + 5-10-Methylenetetrahydrofolate + Dihydrolipolprotein  (cytosol)
   Genes: cio:CEQ15_02400

16. dihydrolipoylprotein:NAD+ oxidoreductase (rxn30386_c), EC 1.8.1.4
   Dihydrolipolprotein + NAD <=> Lipoylprotein + NADH + H+  (cytosol)
   Genes: cio:CEQ15_08075 or cio:CEQ15_10825 or cio:CEQ15_03085 or acr:Acry_1621

17. Acetyl-Coa:Glycine C-Acetyltransferase (rxn35211_c), EC 2.3.1.29
   Acetyl-CoA + Glycine <=> L-2-Amino-acetoacetate + CoA  (cytosol)
   Genes: cio:CEQ15_02035 or cio:CEQ15_04695 or cio:CEQ15_07300

18. L-Threonine:NAD+ oxidoreductase (rxn33043_c), EC 1.1.1.103
   NAD + L-Threonine <=> NADH + H+ + L-2-Amino-acetoacetate  (cytosol)
   Genes: eol:Emtol_3348

19. Rxn0-5234.M.Chlamyexp.L-Allo-Threonine (rxn38981_c), EC 4.1.2.48, 4.1.2.49, 4.1.2.5
   L-Allothreonine <=> Glycine + Acetaldehyde  (cytosol)
   Genes: cio:CEQ15_07170

20. Threonine Aldolase (rxn35214_c), EC 4.1.2.5
   L-Threonine <=> Glycine + Acetaldehyde  (cytosol)
   Genes: cio:CEQ15_07170

21. L-Serine Hydro-Lyase (Adding Hydrogen Sulfide, L-Cysteine-Forming) (rxn05909_c), EC 4.2.1.22
   L-Serine + H+ + H2S <=> H2O + L-Cysteine  (cytosol)
   Genes: cio:CEQ15_07295 or cio:CEQ15_12625

22. CYSTATHIONINE-BETA-SYNTHASE-RXN (rxn30635_c), EC 4.2.1.22
   Homocysteine + L-Serine <=> (2R)-2-azaniumyl-4-{[(2R)-2-azaniumyl-2-carboxylatoethyl]sulfanyl}butanoate + H2O  (cytosol)
   Genes: cio:CEQ15_07295 or cio:CEQ15_12625

23. Cdp-Diacylglycerol:L-Serine 3-Phosphatidyltransferase (rxn06044_c), EC 2.7.8.8
   L-Serine + CDP-diacylglycerol <=> CMP + H+ + ps_BS  (cytosol)
   Genes: cio:CEQ15_13965

24. L-Serine Ammonia-Lyase (rxn32961_c), EC 4.2.1.13, 4.3.1.17, 4.3.1.19
   L-Serine => NH3 + Pyruvate  (cytosol)
   Genes: cio:CEQ15_01345 or cio:CEQ15_01480

25. Cystathionine gamma-lyase (rxn33507_c), EC 4.4.1.1
   Cystathionine + H2O => NH3 + L-Cysteine + 2-Oxobutyrate  (cytosol)
   Genes: cio:CEQ15_12940

26. D-Glycerate Dehydrogenase (rxn27943_c), EC 1.1.1.26, 1.1.1.29, 1.1.1.81
   NAD + Glycerate <=> Hydroxypyruvate + NADH + H+  (cytosol)
   Genes: cio:CEQ15_09835

27. ATP:L-homoserine O-phosphotransferase (rxn38153_c), EC 2.7.1.39
   ATP + L-Homoserine => ADP + H+ + O-Phospho-L-homoserine  (cytosol)
   Genes: cio:CEQ15_14680

28. O-Phospho-L-homoserine phospho-lyase (adding water) (rxn31088_c), EC 4.2.3.1, 4.2.99.2
   O-Phospho-L-homoserine + H2O => L-Threonine + Phosphate  (cytosol)
   Genes: cio:CEQ15_14685

29. L-serine dehydratase (rxn30143_c), EC 4.3.1.19
   L-Threonine => NH3 + 2-Oxobutyrate  (cytosol)
   Genes: cio:CEQ15_01480

30. Creatine amidinohydrolase (rxn01142_c), EC 3.5.3.3
   Creatine + H2O => Urea + Sarcosine  (cytosol)
   Genes: cfn:CFAL_02435

Genes: cio:CEQ15_20740, cio:CEQ15_14675, cio:CEQ15_12485, cio:CEQ15_08075, cio:CEQ15_10825, cio:CEQ15_03085, acr:Acry_1621, cio:CEQ15_02400, boh:AKI39_12960, kci:CKCE_0405, cio:CEQ15_19580, cio:CEQ15_02175, cio:CEQ15_02170, cio:CEQ15_14685, cio:CEQ15_04840, aji:C0Z10_10315, cio:CEQ15_13585, cuu:BKK79_37740, cio:CEQ15_07295, cio:CEQ15_12625, cio:CEQ15_09555, cio:CEQ15_04835, cio:CEQ15_16860, fmg:HYN48_02765, cio:CEQ15_02420, cio:CEQ15_06500, acta:C1701_24035, daa:AKL17_0185, pcat:Pcatena_05720, cio:CEQ15_13965, cio:CEQ15_12940, cio:CEQ15_01345, cio:CEQ15_01480, cio:CEQ15_02035, cio:CEQ15_04695, cio:CEQ15_07300, cio:CEQ15_09835, cio:CEQ15_14680, eol:Emtol_3348, cfn:CFAL_02435, cio:CEQ15_07170